output_orthofinder_from_ec042 (PaulineGHG/aucomana): 5-methylbenzimidazolyl adenosylcobamide biosynthesis from adenosylcobinamide-GDP
Organism: an organism or community that the file does not name
3 reactions and 3 genes.

1. Nicotinate-nucleotide--dimethylbenzimidazole phosphoribosyltransferase
   β-nicotinate D-ribonucleotide + 5-methylbenzimidazole -> 5-methylbenzimidazole ribotide phosphate + nicotinate + H+  (cytosol)
   Genes: SF2059

2. cobalamin synthase
   adenosylcobinamide-GDP + 5-methylbenzimidazole ribotide phosphate -> Coα-[α-(5-methylbenzimidazolyl)]-Coβ-adenosylcobamide 5'-phosphate + GMP + H+  (cytosol)
   Genes: SF2060

3. alpha-ribazole phosphatase
   Coα-[α-(5-methylbenzimidazolyl)]-Coβ-adenosylcobamide 5'-phosphate + H2O -> Coα-[α-(5-methylbenzimidazolyl)]-Coβ-adenosylcobamide + phosphate  (cytosol)
   Genes: SF0643

Genes: SF2059, SF2060, SF0643